Pathway: RNA polymerase - Mycoplasmoides pneumoniae 309
KEGG pathway mpm03020
Organism: Mycoplasmoides pneumoniae 309 (Prokaryotes > Bacteria > Mycoplasmatota > Mycoplasmoides)
The steps and any description are KEGG's general ones. This genome's genes are matched to them by orthology.
Class: Genetic Information Processing > Transcription

## Genes
- rpoB (MPNA5160): DNA-directed RNA polymerase, beta subunit [K03043; EC 2.7.7.6]
- rpoC (MPNA5150): DNA-directed RNA polymerase, beta' subunit [K03046; EC 2.7.7.6]
- rpoA (MPNA1910): DNA-directed RNA polymerase, alpha subunit [K03040; EC 2.7.7.6]
- rpoE (MPNA0240): DNA-directed RNA polymerase subunit delta [K03048]
